Carotenoid biosynthesis - Cupriavidus necator NH9
KEGG pathway cuh00906
Organism: Cupriavidus necator NH9 (Prokaryotes > Bacteria > Betaproteobacteria > Cupriavidus)
The steps and any description are KEGG's general ones. This genome's genes are matched to them by orthology.
Class: Metabolism > Metabolism of terpenoids and polyketides

[Reactions]
* Geranylgeranyl diphosphate => Prephytoene diphosphate. 2 Geranylgeranyl diphosphate <=> Diphosphate + Prephytoene diphosphate (R02065, EC 2.5.1.32). Catalysed by 15-cis-phytoene synthase: BJN34_07425.
* Prephytoene diphosphate => 15-cis-Phytoene. Prephytoene diphosphate <=> Diphosphate + 15-cis-Phytoene (R04218, EC 2.5.1.32). Catalysed by 15-cis-phytoene synthase: BJN34_07425.
* Prephytoene diphosphate => 15-cis-Phytoene. Prephytoene diphosphate <=> all-trans-Phytoene + Diphosphate (R07270, EC 2.5.1.32). Catalysed by 15-cis-phytoene synthase: BJN34_07425.
